One subsystem of UO_31 (SysBioChalmers/EnzymeConstrained_humanModels), a genome-scale metabolic model of Homo sapiens: 10 reactions and 7 genes.

- AMP + choloyl-CoA + PPi ⇌ ATP + cholate + CoA in the endoplasmic reticulum. HMR_1848 (EC 6.2.1.7), encoded by SLC27A5 or SLC27A2. PMID 10749848, 10884298, 438652.
- ATP [cytosol] + H2O [cytosol] + taurocholate [cytosol] → ADP [cytosol] + H+ [cytosol] + Pi [cytosol] + taurocholate [extracellular]. HMR_1870, encoded by ABCC3 or ABCC4 or SLC51A. PMID 12663868, 17404808, 11076396.
- ATP [cytosol] + glycochenodeoxycholate [cytosol] + H2O [cytosol] → ADP [cytosol] + glycochenodeoxycholate [extracellular] + H+ [cytosol] + Pi [cytosol]. HMR_1874, encoded by ABCC3 or ABCC4 or SLC51A. PMID 12663868, 17404808, 11076396.
- ATP [cytosol] + bilirubin-bisglucuronoside [cytosol] + H2O [cytosol] → ADP [cytosol] + bilirubin-bisglucuronoside [extracellular] + H+ [cytosol] + Pi [cytosol]. HMR_1896, encoded by ABCC1 or ABCC3. PMID 16983557, 16847695.
- ATP [cytosol] + chenodiol [cytosol] + H2O [cytosol] → ADP [cytosol] + chenodiol [extracellular] + H+ [cytosol] + Pi [cytosol]. HMR_1853, encoded by ABCC1. PMID 14716480, 15209530, 15297262.
- chenodiol [extracellular] + glutathionyl-leukotriene C4 [cytosol] + HCO3- [cytosol] ⇌ chenodiol [cytosol] + glutathionyl-leukotriene C4 [extracellular] + HCO3- [extracellular]. HMR_1886, encoded by SLCO1A2. PMID 11076394, 11076396, 14579113.
- glutathionyl-leukotriene C4 [cytosol] + HCO3- [cytosol] + taurochenodeoxycholate [extracellular] ⇌ glutathionyl-leukotriene C4 [extracellular] + HCO3- [extracellular] + taurochenodeoxycholate [cytosol]. HMR_1892, encoded by SLCO1A2. PMID 11076394, 11076396, 14579113.
- glycocholate [extracellular] + GSH [cytosol] + HCO3- [cytosol] ⇌ glycocholate [cytosol] + GSH [extracellular] + HCO3- [extracellular]. HMR_1876, encoded by SLCO1A2. PMID 11076394, 11076396, 14579113.
- ATP [cytosol] + glycocholate [cytosol] + H2O [cytosol] → ADP [cytosol] + glycocholate [extracellular] + H+ [cytosol] + Pi [cytosol]. HMR_1868, encoded by ABCC3 or ABCC4 or SLC51A. PMID 12663868, 17404808, 11076396.
- ATP [cytosol] + H2O [cytosol] + taurochenodeoxycholate [cytosol] → ADP [cytosol] + H+ [cytosol] + Pi [cytosol] + taurochenodeoxycholate [extracellular]. HMR_1872, encoded by ABCC1 or ABCC3 or ABCC4 or SLC51A. PMID 12663868, 17404808, 11076396.

Subsystem: Bile acid recycling